Achromobacter xylosoxidans GCA_036035015.1 (cristalzucsd/Achromobacter_xylosoxidans): Exchange and demand reactions
Organism: Achromobacter xylosoxidans
356 reactions.

Boundary reactions, extracellular, both ways: Phosphate; CO2; Iron (Fe3+); H+; Manganese; Succinate; Fe2+; Zinc; Magnesium; Calcium; Nickel; Copper; Selenate; Co2+; H2O; Molybdate; Sulfate; Ammonium; Potassium; Sodium; Chloride; O2; Tungstate; Selenite.

Boundary reactions, extracellular, leaves the system: L-Methionine; L-Methionine Sulfoxide; N-Acetyl-D-glucosamine; Cellobiose; L-Carnitine; Hypoxanthine; L-Isoleucine; Choline; L-Lactate; L-Leucine; D-Gluconate; Nitrate; Ornithine; L-Glutamine; L-Proline; Glycerol; D-Mannose; Adenine; 4-Aminobutanoate; Acetate; 2-Oxoglutarate; L-Alanine; L-Arginine; L-Aspartate; Pyruvate; Thymidine; D-Ribose; L-Tyrosine; Cytidine; Deoxycytidine; Fumarate; D-Sorbitol; L-Glutamate; Guanine; Biotin; Putrescine; Spermidine; Thymine; Xanthosine; D-Glucose; Allantoin; Uracil; L-Valine; Xanthine; Deoxyguanosine; L-Arabinose; D-Fructose; D-Galactose; D-Xylose; Deoxyuridine; Formate; Glycine; Hydrogen; L-Lysine; L-Serine; Thiamin; L-Tryptophan; Deoxyinosine; FMN; Oxidized glutathione; Trimethylamine N-oxide; Acetaldehyde; Melibiose; Sucrose; Trehalose; Hexadecenoate (n-C16:1); D-Lactate; Tetradecenoate (n-C14:1); Hydrogen sulfide; Reduced glutathione; Meso-2,6-Diaminoheptanedioate; N-Acetylneuraminate; AMP; Dihydroxyacetone; L-Fucose; D-Methionine; L-tartrate; Taurine; Maltopentaose; D-Glyceraldehyde; D-Glucuronate; NMN; Urea; D-Fructose 6-phosphate; L-Rhamnose; Tetradecanoate (n-C14:0); Glycolate; D-Glucose 6-phosphate; 2-Dehydro-3-deoxy-D-gluconate; S-Methyl-L-methionine; D-Galactarate; L-Idonate; Indole; 3-hydroxycinnamic acid; Acetoacetate; N-Acetyl-D-mannosamine; D-Galacturonate; Adenosine; Inosine; Glycerol 3-phosphate; Butyrate (n-C4:0); Lactose; Octadecanoate (n-C18:0); Cob(I)alamin; Nicotinate; Deoxyadenosine; D-Serine; D-Glucosamine 6-phosphate; 1,5-Diaminopentane; Octadecenoate (n-C18:1); Cyanate; D-Galactonate; Glycine betaine; Sulfite; L-Ascorbate; Beta-Alanine; Agmatine; Myo-Inositol hexakisphosphate; Phosphonate; Hexanoate (n-C6:0); L-Lyxose; N-Acetylmuramate; Decanoate (n-C10:0); D-Allose; Octanoate (n-C8:0); Gamma-butyrobetaine; L-Xylulose; GDP; GTP; Trimethylamine; D-Fructuronate; Maltotriose; Cobinamide; Aerobactin; Coprogen; Methane; Adenosylcobalamin; Propionate (n-C3:0); Nitric oxide; Flavin adenine dinucleotide oxidized; Methanol; Fe(III)dicitrate; Fe(III)hydroxamate; Ferrichrome; Fe-enterobactin; Generic ferrioxamine-Fe-III; 3 AMP; Guanosine 3 phosphate; 3 UMP; (R)-Glycerate.

Boundary reactions, extracellular, leaves the system: (enterobacterial common antigen)x4 core oligosaccharide lipid A; D-Malate; Mercury charged 2; Protoheme; Methanesulfonate; 2',3'-Cyclic AMP; 2',3'-Cyclic GMP; 2',3'-Cyclic UMP; Sulfoacetate; Butanesulfonate; Ethanesulfonate; Tyramine; IMP; Fe(III)hydoxamate, unloaded; 2,3-diaminopropionate; Cadmium; Enterochelin; Ferrichrome minus Fe(III); Cys Gly; N,N'-diacetylchitobiose; GMP; Hydrogen peroxide; UMP; Pyridoxamine; Fructoselysine; Phosphoethanolamine KDO(2)-lipid (A); Hepta-acylated core oligosaccharide lipid A (E. coli); Ethanolamine; Hexadecanoate (n-C16:0); D-Glucarate; D-Alanine; D-Mannitol; Maltose; (R)-Pantothenate; L-Asparagine; Citrate; L-Malate; D-Glucosamine; Myo-Inositol; L-Phenylalanine; L-Threonine; Uridine; Dodecanoate (n-C12:0); Alpha-D-Ribose 5-phosphate; Glycerol 2-phosphate; Hepta-acylated KDO(2)-lipid (A); CMP; Maltohexaose; Cytosine; Ethanol; Sn-Glycero-3-phosphoethanolamine; Phenylacetaldehyde; L-Histidine; Dimethyl sulfoxide; (S)-Propane-1,2-diol; Phenylpropanoate; N-Acetyl-D-glucosamine 1-phosphate; Galactitol; D-Glucuronate 1-phosphate; L-Threonine O-3-phosphate; Formaldehyde; Pyridoxine; N-Acetyl-D-galactosamine; Sulfur dioxide; Dimethyl sulfide; N-Acetyl-D-galactosamine 1-phosphate; Hydrogen cyanide; Phosphotyrosine; UDP-N-acetyl-D-glucosamine; UDP-N-acetyl-D-galactosamine; UDPglucose; UDPgalactose; UDP-D-glucuronate; 1,4-alpha-D-glucan; O-Phospho-L-serine; Xanthosine 5'-phosphate; DAMP; DIMP C10H12N4O7P; Isethionic acid; Arsenite; Thiocyanate; Ferric 2,3-dihydroxybenzoylserine; Ferroxamine minus Fe(3); Sn-Glycero-3-phosphocholine; Glycerophosphoglycerol; Sn-Glycero-3-phospho-1-inositol; Glycerophosphoserine; Phenethylamine; 3,4-Dihydroxyphenylacetaldehyde; L-Cysteine; Guanosine; Orotate; 2(alpha-D-Mannosyl)-D-glycerate; L-methionine-R-sulfoxide; DGMP; 4-Hydroxyphenylacetaldehyde; 3-(3-hydroxy-phenyl)propionate; D-Mannose 6-phosphate; Thiosulfate; Nitrous oxide; Maltotetraose; D-Alanyl-D-alanine; DTMP; Lipoate; Pyridoxal; D-Glucose 1-phosphate; L-Prolinylglycine; Beta D-Galactose; DUMP; (R)-Propane-1,2-diol; Superoxide anion; Alpha-D-Galactose 1-phosphate; DCMP; 2',3'-Cyclic CMP; 3 CMP; Urate; Shikimate; Coprogen unloaded (no Fe(III)); Silver; D-Cysteine; O-Acetyl-L-serine; Cu+; Aerobactin minus Fe3; Dopamine; D-tartrate; L-Galactonate; L-Homoserine; D-Carnitine; L-alanine-D-glutamate-meso-2,6-diaminoheptanedioate-D-alanine; 5-Dehydro-D-gluconate; L-alanine-D-glutamate-meso-2,6-diaminoheptanedioate; Psicoselysine; N-Acetyl-D-glucosamine(anhydrous)N-Acetylmuramic acid; Propanal; L-alanine-D-glutamate; 5-Methylthio-D-ribose; L-alanine-L-glutamate; Tetracycline; Minocycline; Arbutin; D-Xylonate; (2R,4S)-2-methyl-2,3,3,4-tetrahydroxytetrahydrofuran; Doxorubicin; 2,3-Dihydroxypropane-1-sulfonate; Cesium ion; Fusidic acid; Methylphosphonic acid; Chloramphenicol; Novobiocin; 2 Deoxy D glucose.

Boundary reactions, extracellular, leaves the system: Sulphoquinovose; 4-aminobenzoyl-glutamate; Rifampin; 1-O-methyl-Beta-D-glucuronate; Quinate; 3-Hydroxypropanoate; 2-Oxobutanoate; Glyoxylate; Glycogen; Gamma-glutamyl-gamma aminobutyric acid; 4-Hydroxybenzoate; Oxalate; N-Acetyl-L-glutamate; D-Glutamate; L-Citrulline; Hydroxylamine; Gly asp L; Gly glu L; L alanylglycine; Gly pro L; Ala L asp L; Ala Gln; Ala L glu L; Ala His; Ala Leu; Ala L Thr L; Gly asn L; Gly Gln; Gly Met; Met L ala L.

Boundary reactions, cytoplasm, leaves the system: Uracil.

Boundary reactions, extracellular, closed by default: Nitrite.